inosine-5'-phosphate biosynthesis I in an organism or community that the file does not name
Subsystem of GCA_002222615.2 (dienerlab/2026_strain_course), a genome-scale metabolic model of an organism or community that the file does not name. It holds 5 reactions and 3 genes.

1. N6-(1,2-dicarboxyethyl)AMP AMP-lyase (fumarate-forming), EC 4.3.2.2
   Adenylosuccinate ⇌ AMP + Fumarate  (cytosol)
   Genes: CP022412_2_1190
   KEGG R01083; MetaNetX MNXR95493

2. 1-(5'-Phosphoribosyl)-5-amino-4-(N-succinocarboxamide)-imidazole AMP-lyase, EC 4.3.2.2
   SAICAR ⇌ H+ + Fumarate + AICAR  (cytosol)
   Genes: CP022412_2_1190
   MetaNetX MNXR95494

3. 10-Formyltetrahydrofolate:5'-phosphoribosyl-5-amino-4-imidazolecarboxamide formyltransferase, EC 2.1.2.3
   10-Formyltetrahydrofolate + AICAR ⇌ Tetrahydrofolate + FAICAR  (cytosol)
   Genes: CP022412_2_1147
   KEGG R04560; MetaNetX MNXR95639

4. IMP 1,2-hydrolase (decyclizing), EC 3.5.4.10
   H2O + IMP ⇌ FAICAR  (cytosol)
   Genes: CP022412_2_1147
   KEGG R01127; MetaNetX MNXR100783

5. 1-(5-Phosphoribosyl)-5-amino-4-carboxyimidazole:L-aspartate ligase (ADP-forming), EC 6.3.2.6
   ATP + L-Aspartate + 5'-Phosphoribosyl-4-carboxy-5-aminoimidazole → H+ + ADP + Phosphate + SAICAR  (cytosol)
   Genes: CP022412_2_1447
   MetaNetX MNXR103158